# Lysine degradation - Streptococcus suis ST1 (serotype 1)
KEGG pathway srp00310
Organism: Streptococcus suis ST1 (serotype 1) (Prokaryotes > Bacteria > Bacilli > Streptococcus)
Derived from the reference map by orthology, which does not show that the pathway is active here.
Class: Metabolism > Amino acid metabolism

[Reactions]
* Acetoacetyl-CoA => Acetyl-CoA. 2 Acetyl-CoA <=> CoA + Acetoacetyl-CoA (R00238, EC 2.3.1.9). Catalysed by acetyl-CoA C-acetyltransferase: SSUST1_1519.
* Enzyme N6-(dihydrolipoyl)lysine => Enzyme N6-(lipoyl)lysine. Enzyme N6-(dihydrolipoyl)lysine + NAD+ <=> Enzyme N6-(lipoyl)lysine + NADH + H+ (R07618, EC 1.8.1.4). Catalysed by dihydrolipoyl dehydrogenase: SSUST1_1723.

[Compounds on the reference map, across all species]
Acetyl-CoA; 2-Oxoglutarate; Glycine; Succinate; L-Lysine; Thiamin diphosphate; Butanoyl-CoA; Acetoacetate; 2-Oxoadipate; Acetoacetyl-CoA; L-Pipecolate; 5-Aminopentanoate; N6-(L-1,3-Dicarboxypropyl)-L-lysine; (S)-2,3,4,5-Tetrahydropyridine-2-carboxylate; Carnitine; Glutarate; Glutaryl-CoA; D-Lysine; Crotonoyl-CoA; L-2-Aminoadipate; 5-Aminopentanamide; (R)-2-Hydroxyglutarate; (3S)-3,6-Diaminohexanoate; (S)-3-Hydroxybutanoyl-CoA; 4-Trimethylammoniobutanal; 4-Trimethylammoniobutanoate; (3S,5S)-3,5-Diaminohexanoate; Procollagen 5-hydroxy-L-lysine; (3S)-3-Hydroxy-N6,N6,N6-trimethyl-L-lysine; Cadaverine; Protein lysine; N6-Acetyl-L-lysine; 5-Acetamidopentanoate; (S)-2-Hydroxyglutarate; 6-Amino-2-oxohexanoate; 5-Oxopentanoate; 5-Phosphooxy-L-lysine; (S)-5-Amino-3-oxohexanoic acid; N6,N6,N6-Trimethyl-L-lysine; D-Lysopine; L-2-Aminoadipate 6-semialdehyde; Delta1-Piperideine-2-carboxylate; 5-(D-Galactosyloxy)-L-lysine-procollagen; (2R,5S)-2,5-Diaminohexanoate; L-3-Aminobutyryl-CoA; Protein N6-methyl-L-lysine; Protein N6,N6-dimethyl-L-lysine; Protein N6,N6,N6-trimethyl-L-lysine; 6-Acetamido-2-oxohexanoate; 2-Amino-5-oxohexanoate; [Dihydrolipoyllysine-residue succinyltransferase] S-glutaryldihydrolipoyllysine; 5-Aminopentanal; Enzyme N6-(lipoyl)lysine; Enzyme N6-(dihydrolipoyl)lysine; L-Hydroxylysine; 4-Carboxy-1-hydroxybutyryl-ThPP

[Related pathways]
* Citrate cycle (TCA cycle); Lysine biosynthesis; Biotin metabolism
